Glutamate metabolism in an organism or community that the file does not name
Subsystem of 6C06 (sirno/niche_expansion_data), a genome-scale metabolic model of an organism or community that the file does not name. It holds 6 reactions and 9 genes.
The model file names no subsystems; reactions are grouped by the subsystem or pathway that their identifiers have in BiGG, VMH, KEGG or MetaCyc, so a group may be only a fragment of its pathway.

- L-Glutamine + H2O -> L-Glutamate + Ammonium in the periplasm. Glutaminase (EC 6.3.5.5), encoded by SEED_fig_67572_6_peg_1086 or SEED_fig_67572_6_peg_1140.
- ATP + L-Glutamate + Ammonium -> ADP + L-Glutamine + H+ + Phosphate in the cytosol. Glutamine synthetase (EC 6.3.1.2), encoded by SEED_fig_67572_6_peg_3259 or SEED_fig_67572_6_peg_3260.
- L-Glutamine + H2O -> L-Glutamate + Ammonium in the cytosol. Glutaminase (EC 6.3.5.5), encoded by SEED_fig_67572_6_peg_1140 or SEED_fig_67572_6_peg_612.
- L-Glutamate + H+ -> 4-Aminobutanoate + CO2 in the cytosol. Glutamate Decarboxylase (EC 4.1.1.15), encoded by SEED_fig_67572_6_peg_2474.
- L-Glutamate + H2O + Nicotinamide adenine dinucleotide -> 2-Oxoglutarate + H+ + Nicotinamide adenine dinucleotide - reduced + Ammonium in the cytosol. Glutamate dehydrogenase  NAD (EC 1.4.1.4), encoded by SEED_fig_67572_6_peg_842.
- 2-Oxoglutarate + L-Glutamine + H+ + Nicotinamide adenine dinucleotide phosphate - reduced -> 2 L-Glutamate + Nicotinamide adenine dinucleotide phosphate in the cytosol. Glutamate synthase (NADPH) (EC 1.4.1.13), encoded by SEED_fig_67572_6_peg_55 or (SEED_fig_67572_6_peg_55 and SEED_fig_67572_6_peg_56).